Transport, Inner Membrane in Escherichia coli (genome 562.58367) (part 2 of 2)
Subsystem of BiGGr 562_58367, a genome-scale metabolic model of Escherichia coli (genome 562.58367). It holds 301 reactions and 280 genes.
The model file names no subsystems; reactions are grouped by the subsystem or pathway that their identifiers have in BiGG, VMH, KEGG or MetaCyc, so a group may be only a fragment of its pathway.

- myo-inositol [periplasm] + sodium(1+) [periplasm] → myo-inositol [cytosol] + sodium(1+) [cytosol]. Na+/myo-inositol symporter (periplasm), encoded by LNFEKHMA_02990.
- ATP(4-) [cytosol] + H2O [cytosol] + L-methionine (R)-S-oxide [periplasm] → ADP(3-) [cytosol] + hydron [cytosol] + L-methionine (R)-S-oxide [cytosol] + phosphate [cytosol]. L-methionine R-oxide transport via ABC system (periplasm), no gene assigned.
- ATP(4-) [cytosol] + H2O [cytosol] + methanesulfonate [periplasm] → ADP(3-) [cytosol] + hydron [cytosol] + methanesulfonate [cytosol] + phosphate [cytosol]. methanesulfonate transport via ABC system (periplasm), encoded by LNFEKHMA_04308 and LNFEKHMA_04311 and LNFEKHMA_04309.
- ATP(4-) [cytosol] + H2O [cytosol] + maltose [periplasm] → ADP(3-) [cytosol] + hydron [cytosol] + maltose [cytosol] + phosphate [cytosol]. maltose transport via ABC system (periplasm) (EC 3.6.3.19), encoded by LNFEKHMA_02634 and LNFEKHMA_02631 and LNFEKHMA_02635 and LNFEKHMA_02633.
- alpha-D-mannose 6-phosphate(2-) [periplasm] + 2 phosphate [cytosol] → alpha-D-mannose 6-phosphate(2-) [cytosol] + 2 phosphate [periplasm]. Mannose-6-phosphate transport via phosphate antiport (periplasm), encoded by LNFEKHMA_03004.
- 2-(alpha-D-mannosyl)-D-glycerate [periplasm] + phosphonatoenolpyruvate [cytosol] → 2-O-(6-phospho-alpha-D-mannosyl)-D-glycerate [cytosol] + pyruvate [cytosol]. 2-O-alpha-mannosyl-D-glycerate transport via PEP:Pyr PTS (periplasm), encoded by LNFEKHMA_01325 and LNFEKHMA_04043 and LNFEKHMA_01326.
- ATP(4-) [cytosol] + cobinamide [periplasm] + H2O [cytosol] → ADP(3-) [cytosol] + cobinamide [cytosol] + hydron [cytosol] + phosphate [cytosol]. Cobinamide transport via ABC system (uptake, periplasm) (EC 3.6.3.33), encoded by LNFEKHMA_00612 and LNFEKHMA_03484 and LNFEKHMA_00610.
- D-mannitol [periplasm] + phosphonatoenolpyruvate [cytosol] → D-mannitol 1-phosphate(2-) [cytosol] + pyruvate [cytosol]. mannitol transport via PEP:Pyr PTS (periplasm), encoded by (LNFEKHMA_01325 and LNFEKHMA_03073 and LNFEKHMA_01326) or (LNFEKHMA_01325 and LNFEKHMA_01846 and LNFEKHMA_01845 and LNFEKHMA_01326) or (LNFEKHMA_01325 and LNFEKHMA_01613 and LNFEKHMA_01611 and LNFEKHMA_01612 and LNFEKHMA_01326).
- NMN(-) [periplasm] → NMN(-) [cytosol]. NMN permease (periplasm), encoded by LNFEKHMA_04064.
- sodium(1+) [periplasm] + (R)-pantothenate [periplasm] → sodium(1+) [cytosol] + (R)-pantothenate [cytosol]. Pantothenate sodium symporter (periplasm), encoded by LNFEKHMA_02159.
- ATP(4-) [cytosol] + H2O [cytosol] + L-proline [periplasm] → ADP(3-) [cytosol] + hydron [cytosol] + phosphate [cytosol] + L-proline [cytosol]. L-proline transport via ABC system (periplasm), encoded by LNFEKHMA_01585 and LNFEKHMA_01586 and LNFEKHMA_01587.
- sodium(1+) [periplasm] + L-proline [periplasm] → sodium(1+) [cytosol] + L-proline [cytosol]. Na+/Proline-L symporter (periplasm), encoded by LNFEKHMA_04393.
- ATP(4-) [cytosol] + H2O [cytosol] + 1,4-butanediammonium [periplasm] → ADP(3-) [cytosol] + hydron [cytosol] + phosphate [cytosol] + 1,4-butanediammonium [cytosol]. putrescine transport via ABC system (periplasm) (EC 3.6.3.31), encoded by (LNFEKHMA_04229 and LNFEKHMA_04230 and LNFEKHMA_04232 and LNFEKHMA_04231) or (LNFEKHMA_00336 and LNFEKHMA_00338 and LNFEKHMA_00337 and LNFEKHMA_00339) or (LNFEKHMA_00008 and LNFEKHMA_00009 and LNFEKHMA_00007 and LNFEKHMA_00006).
- cobamamide [periplasm] + ATP(4-) [cytosol] + H2O [cytosol] → cobamamide [cytosol] + ADP(3-) [cytosol] + hydron [cytosol] + phosphate [cytosol]. Adenosylcobalamin transport via ABC system (periplasm), encoded by LNFEKHMA_00610 and LNFEKHMA_03484 and LNFEKHMA_00612.
- ATP(4-) [cytosol] + (R)-carnitine [periplasm] + H2O [cytosol] → ADP(3-) [cytosol] + (R)-carnitine [cytosol] + hydron [cytosol] + phosphate [cytosol]. L-carnitine transport via ABC system (periplasm), encoded by LNFEKHMA_01587 and LNFEKHMA_01585 and LNFEKHMA_01586.
- ATP(4-) [cytosol] + (E)-4-(trimethylammonio)but-2-enoate [periplasm] + H2O [cytosol] → ADP(3-) [cytosol] + (E)-4-(trimethylammonio)but-2-enoate [cytosol] + hydron [cytosol] + phosphate [cytosol]. crotonobetaine transport via ABC system (periplasm), encoded by LNFEKHMA_01586 and LNFEKHMA_01585 and LNFEKHMA_01587.
- ATP(4-) [cytosol] + H2O [cytosol] + D-ribofuranose [periplasm] → ADP(3-) [cytosol] + hydron [cytosol] + phosphate [cytosol] + D-ribofuranose [cytosol]. D-ribose transport via ABC system (periplasm) (EC 3.6.3.17), encoded by (LNFEKHMA_02430 and LNFEKHMA_02432 and LNFEKHMA_02431 and LNFEKHMA_02429) or (LNFEKHMA_02919 and LNFEKHMA_02918 and LNFEKHMA_02920 and LNFEKHMA_02921) or (LNFEKHMA_02573 and LNFEKHMA_02575 and LNFEKHMA_02574).
- sn-glycerol 3-phosphate(2-) [periplasm] + phosphate [cytosol] → sn-glycerol 3-phosphate(2-) [cytosol] + phosphate [periplasm]. Glycerol-3-phosphate : phosphate antiporter (periplasm), encoded by LNFEKHMA_01147.
- glycolate [periplasm] + sodium(1+) [periplasm] → glycolate [cytosol] + sodium(1+) [cytosol]. glycolate transport via sodium symport (periplasm), encoded by LNFEKHMA_02596.
- glycerol [cytosol] ⇌ glycerol [periplasm]. glycerol transport via channel (periplasm), encoded by LNFEKHMA_02741.
- H2O [periplasm] ⇌ H2O [cytosol]. H2O transport via diffusion (periplasm), encoded by LNFEKHMA_04250.
- ATP(4-) [cytosol] + L-glutamine [periplasm] + H2O [cytosol] → ADP(3-) [cytosol] + L-glutamine [cytosol] + hydron [cytosol] + phosphate [cytosol]. L-glutamine transport via ABC system (periplasm) (EC 3.6.3.21), encoded by LNFEKHMA_04186 and LNFEKHMA_04184 and LNFEKHMA_04185.
- ATP(4-) [cytosol] + L-glutamate(1-) [periplasm] + H2O [cytosol] → ADP(3-) [cytosol] + L-glutamate(1-) [cytosol] + hydron [cytosol] + phosphate [cytosol]. L-glutamate transport via ABC system (periplasm) (EC 3.6.3.21), encoded by LNFEKHMA_03968 and LNFEKHMA_03970 and LNFEKHMA_03969 and LNFEKHMA_03967.
- ATP(4-) [cytosol] + H2O [cytosol] + L-histidine zwitterion [periplasm] → ADP(3-) [cytosol] + hydron [cytosol] + L-histidine zwitterion [cytosol] + phosphate [cytosol]. L-histidine transport via ABC system (periplasm) (EC 3.6.3.21), encoded by LNFEKHMA_01217 and LNFEKHMA_01216 and LNFEKHMA_01218 and LNFEKHMA_01219.
- L-glutamate(1-) [periplasm] + sodium(1+) [periplasm] → L-glutamate(1-) [cytosol] + sodium(1+) [cytosol]. Na+/glutamate symport (periplasm), encoded by LNFEKHMA_03018.
- D-glyceraldehyde [periplasm] ⇌ D-glyceraldehyde [cytosol]. Glyceraldehyde facilitated diffusion (periplasm), encoded by LNFEKHMA_02741.
- D-glucopyranose [periplasm] + phosphonatoenolpyruvate [cytosol] → D-glucopyranose 6-phosphate(2-) [cytosol] + pyruvate [cytosol]. D-glucose transport via PEP:Pyr PTS (periplasm), encoded by (LNFEKHMA_00520 and LNFEKHMA_01325 and LNFEKHMA_01327 and LNFEKHMA_01326) or (LNFEKHMA_04478 and LNFEKHMA_01326 and LNFEKHMA_01325 and LNFEKHMA_01327) or (LNFEKHMA_00720 and LNFEKHMA_01325 and LNFEKHMA_00719 and LNFEKHMA_00718 and LNFEKHMA_01326).
- carbamimidic acid [periplasm] ⇌ carbamimidic acid [cytosol]. Urea transport via facilitate diffusion (periplasm), encoded by LNFEKHMA_02741.
- ATP(4-) [cytosol] + sn-glycerol 3-phosphate(2-) [periplasm] + H2O [cytosol] → ADP(3-) [cytosol] + sn-glycerol 3-phosphate(2-) [cytosol] + hydron [cytosol] + phosphate [cytosol]. sn-Glycerol 3-phosphate transport via ABC system (periplasm) (EC 3.6.3.20), encoded by LNFEKHMA_02354 and LNFEKHMA_02353 and LNFEKHMA_02355 and LNFEKHMA_02352.
- ATP(4-) [cytosol] + alpha-D-galactose [periplasm] + H2O [cytosol] → ADP(3-) [cytosol] + alpha-D-galactose [cytosol] + hydron [cytosol] + phosphate [cytosol]. D-galactose transport via ABC system (periplasm) (EC 3.6.3.17), encoded by (LNFEKHMA_01051 and LNFEKHMA_01052 and LNFEKHMA_01053) or (LNFEKHMA_02432 and LNFEKHMA_02430 and LNFEKHMA_02431 and LNFEKHMA_02429).
- arsenite(3-) [cytosol] + ATP(4-) [cytosol] + H2O [cytosol] → ADP(3-) [cytosol] + arsenite(3-) [periplasm] + hydron [cytosol] + phosphate [cytosol]. arsenite efflux via ATP hydrolysis (periplasm) (EC 3.6.3.16), encoded by LNFEKHMA_02406.
- cellobiose [extracellular space] + phosphonatoenolpyruvate [cytosol] → 6-phosphonato-beta-D-glucosyl-(1->4)-D-glucose(2-) [cytosol] + pyruvate [cytosol]. cellobiose transport via PEP:Pyr PTS, encoded by (LNFEKHMA_01624 and LNFEKHMA_01326 and LNFEKHMA_01325) or (LNFEKHMA_01326 and LNFEKHMA_00639 and LNFEKHMA_00638 and LNFEKHMA_00637 and LNFEKHMA_01325).
- D-mannopyranose [periplasm] + phosphonatoenolpyruvate [cytosol] → alpha-D-mannose 6-phosphate(2-) [cytosol] + pyruvate [cytosol]. D-mannose transport via PEP:Pyr PTS (periplasm), encoded by LNFEKHMA_00720 and LNFEKHMA_00719 and LNFEKHMA_00718 and LNFEKHMA_01326 and LNFEKHMA_01325.
- maltose [periplasm] + phosphonatoenolpyruvate [cytosol] → alpha-maltose 6'-phosphate(2-) [cytosol] + pyruvate [cytosol]. maltose transport via PEP:Pyr PTS (periplasm), encoded by LNFEKHMA_00520 and LNFEKHMA_01327 and LNFEKHMA_01325 and LNFEKHMA_01326.
- ATP(4-) [cytosol] + D-cysteine zwitterion [periplasm] + H2O [cytosol] → ADP(3-) [cytosol] + D-cysteine zwitterion [cytosol] + hydron [cytosol] + phosphate [cytosol]. D-cysteine uptake via ABC system (periplasm), no gene assigned.
- ATP(4-) [cytosol] + D-glucopyranose [periplasm] + H2O [cytosol] → ADP(3-) [cytosol] + D-glucopyranose [cytosol] + hydron [cytosol] + phosphate [cytosol]. D-glucose transport via ABC system (periplasm) (EC 3.6.3.17), encoded by LNFEKHMA_01052 and LNFEKHMA_01051 and LNFEKHMA_01053.
- O-acetyl-L-serine [cytosol] → O-acetyl-L-serine [periplasm]. O-Acetyl-L-serine export via facilitated transport, encoded by LNFEKHMA_01493 or LNFEKHMA_00428.
- ATP(4-) [cytosol] + sn-glycero-3-phosphoglycerol(1-) [periplasm] + H2O [cytosol] → ADP(3-) [cytosol] + sn-glycero-3-phosphoglycerol(1-) [cytosol] + hydron [cytosol] + phosphate [cytosol]. sn-glycerol-3-phosphoglycerol transport via ABC system (periplasm), encoded by LNFEKHMA_02352 and LNFEKHMA_02353 and LNFEKHMA_02355 and LNFEKHMA_02354.
- ATP(4-) [cytosol] + 1-(sn-glycero-3-O-phosphonato)-1D-myo-inositol [periplasm] + H2O [cytosol] → ADP(3-) [cytosol] + 1-(sn-glycero-3-O-phosphonato)-1D-myo-inositol [cytosol] + hydron [cytosol] + phosphate [cytosol]. sn-glycerol-3-phosphoethanolamine transport via ABC system (periplasm), encoded by LNFEKHMA_02352 and LNFEKHMA_02353 and LNFEKHMA_02355 and LNFEKHMA_02354.
- ATP(4-) [cytosol] + sn-glycero-3-phosphoserine(1-) [periplasm] + H2O [cytosol] → ADP(3-) [cytosol] + sn-glycero-3-phosphoserine(1-) [cytosol] + hydron [cytosol] + phosphate [cytosol]. sn-glycerol-3-phosphoserine transport via ABC system (periplasm), encoded by LNFEKHMA_02352 and LNFEKHMA_02353 and LNFEKHMA_02355 and LNFEKHMA_02354.
- ATP(4-) [cytosol] + H2O [cytosol] + 1,2-dihexadecanoyl-sn-glycerol-3-phosphate(2-) [cytosol] → ADP(3-) [cytosol] + hydron [cytosol] + 1,2-dihexadecanoyl-sn-glycerol-3-phosphate(2-) [periplasm] + phosphate [cytosol]. phosphatidate transport via ABC system (n-C16:0, periplasm), encoded by LNFEKHMA_04289.
- D-alanyl-D-alanine zwitterion [periplasm] + ATP(4-) [cytosol] + H2O [cytosol] → ADP(3-) [cytosol] + D-alanyl-D-alanine zwitterion [cytosol] + hydron [cytosol] + phosphate [cytosol]. D-alanyl-D-alanine (DalaDala) transport via ABC system (periplasm), encoded by (LNFEKHMA_03132 and LNFEKHMA_03134 and LNFEKHMA_03133 and LNFEKHMA_03136 and LNFEKHMA_03135) or (LNFEKHMA_00383 and LNFEKHMA_00382 and LNFEKHMA_00379 and LNFEKHMA_00381 and LNFEKHMA_00380).
- ATP(4-) [cytosol] + glycerophosphatidylethanolamine [periplasm] + H2O [cytosol] → ADP(3-) [cytosol] + glycerophosphatidylethanolamine [cytosol] + hydron [cytosol] + phosphate [cytosol]. sn-glycerol-3-phosphoethanolamine transport via ABC system (periplasm), encoded by LNFEKHMA_02352 and LNFEKHMA_02353 and LNFEKHMA_02355 and LNFEKHMA_02354.
- ATP(4-) [cytosol] + choline alfoscerate [periplasm] + H2O [cytosol] → ADP(3-) [cytosol] + choline alfoscerate [cytosol] + hydron [cytosol] + phosphate [cytosol]. sn-glycerol-3-phosphocholine transport via ABC system (periplasm), encoded by LNFEKHMA_02352 and LNFEKHMA_02353 and LNFEKHMA_02355 and LNFEKHMA_02354.
- 1,2-di-(7Z-tetradecenoyl)-sn-glycerol [periplasm] → 1,2-di-(7Z-tetradecenoyl)-sn-glycerol [cytosol]. 1,2 diacylglycerol transport via flipping (periplasm to cytoplasm, n-C14:1), no gene assigned.
- ATP(4-) [cytosol] + H2O [cytosol] + L-prolinylglycine zwitterion [periplasm] → ADP(3-) [cytosol] + hydron [cytosol] + phosphate [cytosol] + L-prolinylglycine zwitterion [cytosol]. L-Prolinylglycine (Pro-Gly) transport via ABC system (periplasm), encoded by LNFEKHMA_03132 and LNFEKHMA_03134 and LNFEKHMA_03136 and LNFEKHMA_03135 and LNFEKHMA_03133.
- beta-D-fructofuranose [periplasm] + phosphonatoenolpyruvate [cytosol] → beta-D-fructofuranose 6-phosphate(2-) [cytosol] + pyruvate [cytosol]. Fructose transport via PEP:Pyr PTS (f6p generating) (periplasm), encoded by LNFEKHMA_00719 and LNFEKHMA_00718 and LNFEKHMA_01326 and LNFEKHMA_00720 and LNFEKHMA_01325.
- D-glucopyranose 6-phosphate(2-) [periplasm] + 2 phosphate [cytosol] → D-glucopyranose 6-phosphate(2-) [cytosol] + 2 phosphate [periplasm]. Glucose-6-phosphate transport via phosphate antiport (periplasm), encoded by LNFEKHMA_03004.
- (S)-propane-1,2-diol [periplasm] ⇌ (S)-propane-1,2-diol [cytosol]. (S)-Propane-1,2-diol facilitated transport (periplasm), no gene assigned.
- 2-ammonio-2-deoxy-D-glucopyranose [periplasm] + phosphonatoenolpyruvate [cytosol] → alpha-D-glucosamine 6-phosphate(1-) [cytosol] + pyruvate [cytosol]. D-glucosamine transport via PEP:Pyr PTS (periplasm), encoded by LNFEKHMA_01325 and LNFEKHMA_01326 and LNFEKHMA_00720 and LNFEKHMA_00718 and LNFEKHMA_00719.
- (R)-propane-1,2-diol [periplasm] ⇌ (R)-propane-1,2-diol [cytosol]. (R)-Propane-1,2-diol facilitated transport (periplasm), no gene assigned.
- ATP(4-) [cytosol] + H2O [cytosol] + (KDO)2-lipid IVA(6-) [cytosol] → ADP(3-) [cytosol] + hydron [cytosol] + (KDO)2-lipid IVA(6-) [periplasm] + phosphate [cytosol]. KDO(2)-lipid IV A transport via ABC system (periplasm), encoded by LNFEKHMA_04289.
- beta-D-fructofuranose 6-phosphate(2-) [periplasm] + 2 phosphate [cytosol] → beta-D-fructofuranose 6-phosphate(2-) [cytosol] + 2 phosphate [periplasm]. Fructose-6-phosphate transport via phosphate antiport (periplasm), encoded by LNFEKHMA_03004.
- propanal [cytosol] ⇌ propanal [periplasm]. propanal transport via channel (periplasm), no gene assigned.
- alpha-D-glucosamine 6-phosphate(1-) [periplasm] + 2 phosphate [cytosol] → alpha-D-glucosamine 6-phosphate(1-) [cytosol] + 2 phosphate [periplasm]. D-Glucosamine 6-phosphate transport via phosphate antiport (periplasm), encoded by LNFEKHMA_03004.
- ATP(4-) [cytosol] + H2O [cytosol] + 1,2-dihexadecanoyl-sn-glycero-3-phosphoethanolamine zwitterion [cytosol] → ADP(3-) [cytosol] + hydron [cytosol] + 1,2-dihexadecanoyl-sn-glycero-3-phosphoethanolamine zwitterion [periplasm] + phosphate [cytosol]. phosphatidylethanolamine transport via ABC system (n-C16:0, periplasm), encoded by LNFEKHMA_04289.
- 1,2 ditetradecanoylglycerol [periplasm] → 1,2 ditetradecanoylglycerol [cytosol]. 1,2 diacylglycerol transport via flipping (periplasm to cytoplasm, n-C14:0), no gene assigned.
- 1,2-dipalmitoyl-sn-glycerol [periplasm] → 1,2-dipalmitoyl-sn-glycerol [cytosol]. 1,2 diacylglycerol transport via flipping (periplasm to cytoplasm, n-C16:0), no gene assigned.
- 1,2-dioctadecanoyl-sn-glycerol [periplasm] → 1,2-dioctadecanoyl-sn-glycerol [cytosol]. 1,2 diacylglycerol transport via flipping (periplasm to cytoplasm, n-C18:0), no gene assigned.
- ATP(4-) [cytosol] + H2O [cytosol] + 1,2-dimyrsitoylphosphatidate(2-) [cytosol] → ADP(3-) [cytosol] + hydron [cytosol] + 1,2-dimyrsitoylphosphatidate(2-) [periplasm] + phosphate [cytosol]. phosphatidate transport via ABC system (n-C14:0, periplasm), encoded by LNFEKHMA_04289.
- 1,2-dilauroyl-sn-glycerol [periplasm] → 1,2-dilauroyl-sn-glycerol [cytosol]. 1,2 diacylglycerol transport via flipping (periplasm to cytoplasm, n-C12:0), no gene assigned.
- PE(0:0/14:0) [periplasm] → PE(0:0/14:0) [cytosol]. 2-Acyl-sn-glycero-3-phosphoethanolamine (n-C14:0) transporter via facilitated diffusion (periplasm), encoded by LNFEKHMA_01748.
- 2-hexadecanoyl-sn-glycero-3-phosphoethanolamine zwitterion [periplasm] → 2-hexadecanoyl-sn-glycero-3-phosphoethanolamine zwitterion [cytosol]. 2-Acyl-sn-glycero-3-phosphoethanolamine (n-C16:0) transporter via facilitated diffusion (periplasm), encoded by LNFEKHMA_01748.
- 2-octadecanoyl-sn-glycero-3-phosphoethanolamine [periplasm] → 2-octadecanoyl-sn-glycero-3-phosphoethanolamine [cytosol]. 2-Acyl-sn-glycero-3-phosphoethanolamine (n-C18:0) transporter via facilitated diffusion (periplasm), encoded by LNFEKHMA_01748.
- ATP(4-) [cytosol] + H2O [cytosol] + 1,2-distearoylphosphatidylethanolamine zwitterion [cytosol] → ADP(3-) [cytosol] + hydron [cytosol] + 1,2-distearoylphosphatidylethanolamine zwitterion [periplasm] + phosphate [cytosol]. phosphatidylethanolamine transport via ABC system (n-C18:0, periplasm), encoded by LNFEKHMA_04289.
- ATP(4-) [cytosol] + L-cysteinylglycine zwitterion [periplasm] + H2O [cytosol] → ADP(3-) [cytosol] + L-cysteinylglycine zwitterion [cytosol] + hydron [cytosol] + phosphate [cytosol]. L-Cysteinylglycine (Cys-Gly) transport via ABC system (periplasm), encoded by LNFEKHMA_03132 and LNFEKHMA_03134 and LNFEKHMA_03133 and LNFEKHMA_03136 and LNFEKHMA_03135.
- 1,2-di-palmitoleoyl-2-sn-glycerol [periplasm] → 1,2-di-palmitoleoyl-2-sn-glycerol [cytosol]. 1,2 diacylglycerol transport via flipping (periplasm to cytoplasm, n-C16:1), no gene assigned.
- 1,2-di-[(11Z)-octadecenoyl]glycerol [periplasm] → 1,2-di-[(11Z)-octadecenoyl]glycerol [cytosol]. 1,2 diacylglycerol transport via flipping (periplasm to cytoplasm, n-C18:1), no gene assigned.
- sodium(1+) [periplasm] + propionate [periplasm] → sodium(1+) [cytosol] + propionate [cytosol]. Na+/Propionate symporter (periplasm), encoded by LNFEKHMA_04393.
- D-xylonate [periplasm] ⇌ D-xylonate [cytosol]. D-xylonate reversible tranposrt (periplasm), no gene assigned.
- 2-deoxy-D-glucopyranose [periplasm] + phosphonatoenolpyruvate [cytosol] → 2-deoxy-D-glucopyranose 6-phosphate(2-) [cytosol] + pyruvate [cytosol]. 2-Deoxy-D-glucose transport via PEP:Pyr PTS (periplasm), encoded by LNFEKHMA_01325 and LNFEKHMA_00718 and LNFEKHMA_00720 and LNFEKHMA_01326 and LNFEKHMA_00719.
- hydroquinone O-beta-D-glucopyranoside [periplasm] + phosphonatoenolpyruvate [cytosol] → arbutin 6-phosphate(2-) [cytosol] + pyruvate [cytosol]. arbutin transport via PEP:Pyr PTS (periplasm), encoded by (LNFEKHMA_02947 and LNFEKHMA_01326 and LNFEKHMA_01325) or (LNFEKHMA_01624 and LNFEKHMA_01326 and LNFEKHMA_01325).
- pyridoxal [periplasm] → pyridoxal [cytosol]. pyridoxal import, no gene assigned.
- 2,3-diketogulonate [periplasm] + sodium(1+) [periplasm] → 2,3-diketogulonate [cytosol] + sodium(1+) [cytosol]. Na+/ 2,3-Dioxo-L-gulonate symport (periplasm), encoded by LNFEKHMA_03097 and LNFEKHMA_03095 and LNFEKHMA_03096.
- pyridoxine [periplasm] → pyridoxine [cytosol]. pyridoxine import, no gene assigned.
- pyridoxaminium(1+) [periplasm] → pyridoxaminium(1+) [cytosol]. pyridoxamine import, no gene assigned.
- N,N'-diacetylchitobiose [periplasm] + phosphonatoenolpyruvate [cytosol] → diacetylchitobiose-6'-phosphate(2-) [cytosol] + pyruvate [cytosol]. chitobiose transport via PEP:Pyr PTS (periplasm), encoded by LNFEKHMA_00639 and LNFEKHMA_00638 and LNFEKHMA_00637 and LNFEKHMA_01325 and LNFEKHMA_01326.
- fluoride [cytosol] → fluoride [periplasm]. F- efflux transport, encoded by LNFEKHMA_03939.
- 3-sulfopropanediol(1-) [cytosol] → 3-sulfopropanediol(1-) [periplasm]. 2,3-dihydroxypropane 1-sulfonate transporter, encoded by LNFEKHMA_02793.
- 6-sulfo-alpha-D-quinovose(1-) [periplasm] → 6-sulfo-alpha-D-quinovose(1-) [cytosol]. sulfoquinovose transporter, encoded by LNFEKHMA_02794.
- (-)-quinic acid [periplasm] ⇌ (-)-quinic acid [cytosol]. Quinate transport (periplasm), no gene assigned.
- ATP(4-) [cytosol] + glycerol 2-phosphate(2-) [periplasm] + H2O [cytosol] → ADP(3-) [cytosol] + glycerol 2-phosphate(2-) [cytosol] + hydron [cytosol] + phosphate [cytosol]. sn-Glycerol 2-phosphate transport via ABC system (periplasm), encoded by LNFEKHMA_02352 and LNFEKHMA_02355 and LNFEKHMA_02353 and LNFEKHMA_02354.
- L-cystine [cytosol] → L-cystine [periplasm]. cystine efflux transport, encoded by LNFEKHMA_02724.
- pseudouridine [periplasm] → pseudouridine [cytosol]. pseudouridine transport via permease, encoded by LNFEKHMA_01067.
- methane [cytosol] → methane [periplasm]. Methane Transport(periplasm), no gene assigned.
- copper(1+) [cytosol] → copper(1+) [periplasm]. copper transport out via permease (no H+), encoded by LNFEKHMA_02193 or LNFEKHMA_03774 or LNFEKHMA_00224 or LNFEKHMA_03888 or LNFEKHMA_02499 or LNFEKHMA_01837 or LNFEKHMA_04183.
- CO2 [periplasm] ⇌ CO2 [cytosol]. CO2 transporter via diffusion (periplasm), spontaneous (no gene).
- acetaldehyde [periplasm] ⇌ acetaldehyde [cytosol]. acetaldehyde reversible transport (periplasm), spontaneous (no gene).
- formaldehyde [periplasm] ⇌ formaldehyde [cytosol]. formaldehyde transport via diffusion (periplasm), spontaneous (no gene).
- hydrogen sulfide [cytosol] → hydrogen sulfide [periplasm]. h2s transport (periplasm), spontaneous (no gene).
- dihydrogen [periplasm] ⇌ dihydrogen [cytosol]. hydrogen transport diffusion (periplasm), spontaneous (no gene).
- methanol [periplasm] ⇌ methanol [cytosol]. Methanol reversible transport via diffusion (periplasm), spontaneous (no gene).
- ethanol [periplasm] ⇌ ethanol [cytosol]. ethanol reversible transport via diffusion (periplasm), spontaneous (no gene).
- dimethyl sulfoxide [periplasm] ⇌ dimethyl sulfoxide [cytosol]. Dimethyl sulfoxide transport via diffusion (periplasm), spontaneous (no gene).
- galactitol [periplasm] + phosphonatoenolpyruvate [cytosol] → galactitol 1-phosphate(2-) [cytosol] + pyruvate [cytosol]. Galactitol transport via PEP:Pyr PTS (periplasm), encoded by GAP.
- ATP(4-) [cytosol] + H2O [cytosol] + methylphosphonate(1-) [periplasm] → ADP(3-) [cytosol] + hydron [cytosol] + methylphosphonate(1-) [cytosol] + phosphate [cytosol]. methylpshophonic acid abc transporter, encoded by GAP.
- ATP(4-) [cytosol] + H2O [cytosol] + L-valine zwitterion [periplasm] → ADP(3-) [cytosol] + hydron [cytosol] + phosphate [cytosol] + L-valine zwitterion [cytosol]. L-valine transport via ABC system (periplasm), encoded by LNFEKHMA_02359 and LNFEKHMA_02358 and LNFEKHMA_02362 and LNFEKHMA_02357 and LNFEKHMA_02356.
- hydron [periplasm] + L-valine zwitterion [cytosol] → hydron [cytosol] + L-valine zwitterion [periplasm]. L-valine transport out via proton antiport (periplasm), encoded by (LNFEKHMA_01591 and LNFEKHMA_01590) or LNFEKHMA_02519.
- hydron [periplasm] + L-valine zwitterion [periplasm] → hydron [cytosol] + L-valine zwitterion [cytosol]. L-valine reversible transport via proton symport (periplasm), encoded by LNFEKHMA_03711.
- L-alanine [periplasm] + ATP(4-) [cytosol] + H2O [cytosol] → ADP(3-) [cytosol] + L-alanine [cytosol] + hydron [cytosol] + phosphate [cytosol]. L-alanine transport via ABC system (periplasm), encoded by LNFEKHMA_02356 and LNFEKHMA_02358 and LNFEKHMA_02357 and LNFEKHMA_02362 and LNFEKHMA_02359.
- L-alanine [cytosol] → L-alanine [periplasm]. L-alanine export via facilited diffusion, encoded by LNFEKHMA_01578.
- L-alanine [periplasm] + sodium(1+) [periplasm] → L-alanine [cytosol] + sodium(1+) [cytosol]. L-alanine transport in via sodium symport (periplasm), encoded by LNFEKHMA_03339.
- L-alanine [periplasm] + hydron [periplasm] → L-alanine [cytosol] + hydron [cytosol]. L-alanine transport in via proton symport (periplasm), encoded by LNFEKHMA_02450 or LNFEKHMA_02530.
- ATP(4-) [cytosol] + choline [periplasm] + H2O [cytosol] → ADP(3-) [cytosol] + choline [cytosol] + hydron [cytosol] + phosphate [cytosol]. choline transport via ABC system (periplasm), encoded by LNFEKHMA_01033 and LNFEKHMA_01032 and LNFEKHMA_01035 and LNFEKHMA_01034.
- choline [cytosol] + hydron [periplasm] → choline [periplasm] + hydron [cytosol]. choline transport via proton antiport (periplasm), encoded by LNFEKHMA_03852.
- choline [periplasm] + hydron [periplasm] → choline [cytosol] + hydron [cytosol]. choline transport via proton symport (periplasm), encoded by LNFEKHMA_03625 or LNFEKHMA_00701.
- ATP(4-) [cytosol] + L-cysteine zwitterion [periplasm] + H2O [cytosol] → ADP(3-) [cytosol] + L-cysteine zwitterion [cytosol] + hydron [cytosol] + phosphate [cytosol]. L-cysteine uptake via ABC system (periplasm) (EC 3.6.3.21), encoded by LNFEKHMA_00818 and LNFEKHMA_00820 and LNFEKHMA_00817.
- ATP(4-) [cytosol] + L-cysteine zwitterion [cytosol] + H2O [cytosol] → ADP(3-) [cytosol] + L-cysteine zwitterion [periplasm] + hydron [cytosol] + phosphate [cytosol]. L-cysteine export via ABC system (cytoplasm to periplasm) (EC 3.6.3.21), encoded by LNFEKHMA_04262 and LNFEKHMA_04261.
- L-cysteine zwitterion [cytosol] → L-cysteine zwitterion [periplasm]. L-cysteine export via facilitated transport, encoded by LNFEKHMA_01493 or LNFEKHMA_00428.
- ATP(4-) [cytosol] + H2O [cytosol] + L-leucine zwitterion [periplasm] → ADP(3-) [cytosol] + hydron [cytosol] + L-leucine zwitterion [cytosol] + phosphate [cytosol]. L-leucine transport via ABC system (periplasm), encoded by (LNFEKHMA_02357 and LNFEKHMA_02362 and LNFEKHMA_02359 and LNFEKHMA_02356 and LNFEKHMA_02358) or (LNFEKHMA_02360 and LNFEKHMA_02358 and LNFEKHMA_02357 and LNFEKHMA_02359 and LNFEKHMA_02356).
- hydron [periplasm] + L-leucine zwitterion [cytosol] → hydron [cytosol] + L-leucine zwitterion [periplasm]. L-leucine transport out via proton antiport (periplasm), encoded by LNFEKHMA_00698 or LNFEKHMA_02519.
- hydron [periplasm] + L-leucine zwitterion [periplasm] → hydron [cytosol] + L-leucine zwitterion [cytosol]. L-leucine reversible transport via proton symport (periplasm), encoded by LNFEKHMA_03711.
- ATP(4-) [cytosol] + H2O [cytosol] + L-methionine [periplasm] → ADP(3-) [cytosol] + hydron [cytosol] + L-methionine [cytosol] + phosphate [cytosol]. L-methionine transport via ABC system (periplasm), encoded by LNFEKHMA_03524 and LNFEKHMA_03523 and LNFEKHMA_03525.
- hydron [periplasm] + L-methionine [cytosol] → hydron [cytosol] + L-methionine [periplasm]. L-methionine tranport out via proton antiport (periplasm), encoded by LNFEKHMA_00698 or LNFEKHMA_02519.
- sodium(1+) [periplasm] + L-serine [periplasm] → sodium(1+) [cytosol] + L-serine [cytosol]. L-serine via sodium symport (periplasm), encoded by LNFEKHMA_01996.
- L-serine [cytosol] → L-serine [periplasm]. L-serine export via facilitated transport, encoded by LNFEKHMA_00428.
- hydron [periplasm] + L-serine [periplasm] → hydron [cytosol] + L-serine [cytosol]. L-serine reversible transport via proton symport (periplasm), encoded by LNFEKHMA_01708 or LNFEKHMA_02021.
- ATP(4-) [cytosol] + H2O [cytosol] + L-isoleucine zwitterion [periplasm] → ADP(3-) [cytosol] + hydron [cytosol] + L-isoleucine zwitterion [cytosol] + phosphate [cytosol]. L-isoleucine transport via ABC system (periplasm), encoded by LNFEKHMA_02358 and LNFEKHMA_02357 and LNFEKHMA_02362 and LNFEKHMA_02359 and LNFEKHMA_02356.
- hydron [periplasm] + L-isoleucine zwitterion [cytosol] → hydron [cytosol] + L-isoleucine zwitterion [periplasm]. L-isoleucine transport out via proton antiport (periplasm), encoded by LNFEKHMA_02519.
- hydron [periplasm] + L-isoleucine zwitterion [periplasm] → hydron [cytosol] + L-isoleucine zwitterion [cytosol]. L-isoleucine reversible transport via proton symport (periplasm), encoded by LNFEKHMA_03711.
- ATP(4-) [cytosol] + H2O [cytosol] + spermidine(3+) [periplasm] → ADP(3-) [cytosol] + hydron [cytosol] + phosphate [cytosol] + spermidine(3+) [cytosol]. spermidine transport via ABC system (periplasm) (EC 3.6.3.31), encoded by (LNFEKHMA_00006 and LNFEKHMA_00008 and LNFEKHMA_00007 and LNFEKHMA_00009) or (LNFEKHMA_00339 and LNFEKHMA_00338 and LNFEKHMA_00337 and LNFEKHMA_00336).
- hydron [periplasm] + spermidine(3+) [cytosol] → hydron [cytosol] + spermidine(3+) [periplasm]. spermidine transport out via proton antiport (periplasm), encoded by LNFEKHMA_00498 and LNFEKHMA_00497.
- ATP(4-) [cytosol] + glutathionate(1-) [periplasm] + H2O [cytosol] → ADP(3-) [cytosol] + glutathionate(1-) [cytosol] + hydron [cytosol] + phosphate [cytosol]. Reduced glutathione via ABC system (periplasm), encoded by LNFEKHMA_04206 and LNFEKHMA_04205 and LNFEKHMA_04204 and LNFEKHMA_04207.
- ATP(4-) [cytosol] + glutathionate(1-) [cytosol] + H2O [cytosol] → ADP(3-) [cytosol] + glutathionate(1-) [periplasm] + hydron [cytosol] + phosphate [cytosol]. glutathione export via ABC system (cytoplasm to periplasm), encoded by LNFEKHMA_04261 and LNFEKHMA_04262.
- glycine [periplasm] + sodium(1+) [periplasm] → glycine [cytosol] + sodium(1+) [cytosol]. glycine transport in via sodium symport (periplasm), encoded by LNFEKHMA_03339.
- glycine [cytosol] ⇌ glycine [periplasm]. glycine transport via facillitated diffusion, encoded by LNFEKHMA_02741.
- glycine [periplasm] + hydron [periplasm] → glycine [cytosol] + hydron [cytosol]. glycine transport in via proton symport (periplasm), encoded by LNFEKHMA_00701 or LNFEKHMA_02450.
- fructosyllysine(1+) [periplasm] + hydron [periplasm] → fructosyllysine(1+) [cytosol] + hydron [cytosol]. Fructoselysine transport via proton symport (periplasm), encoded by LNFEKHMA_02274.
- hydron [periplasm] + psicosyllysine(1+) [periplasm] → hydron [cytosol] + psicosyllysine(1+) [cytosol]. psicoselysine transport via proton symport (periplasm), encoded by LNFEKHMA_02274.
- beta-alanine [periplasm] + hydron [periplasm] → beta-alanine [cytosol] + hydron [cytosol]. beta-alanine transport in via proton symport (periplasm), encoded by LNFEKHMA_02450.
- D-alanine [periplasm] + hydron [periplasm] → D-alanine [cytosol] + hydron [cytosol]. D-alanine transport in via proton symport (periplasm), encoded by LNFEKHMA_02450.
- L-galactonate [periplasm] + hydron [periplasm] → L-galactonate [cytosol] + hydron [cytosol]. L-galactonate transport via proton symport (periplasm), encoded by LNFEKHMA_03284.
- hydron [periplasm] + thymine [cytosol] → hydron [cytosol] + thymine [periplasm]. thymine transport out via proton antiport (periplasm), no gene assigned.
- ethanolaminium(1+) [periplasm] + hydron [periplasm] → ethanolaminium(1+) [cytosol] + hydron [cytosol]. ethanolamine transport in via proton symport, no gene assigned.
- L-alanyl-L-glutamate(1-) [periplasm] + hydron [periplasm] → L-alanyl-L-glutamate(1-) [cytosol] + hydron [cytosol]. L-alanyl-L-glutamate transport in via proton symport (periplasm), encoded by LNFEKHMA_00534 or LNFEKHMA_02399 or LNFEKHMA_02530 or LNFEKHMA_04020.
- L-alanyl-D-glutamate(1-) [periplasm] + hydron [periplasm] → L-alanyl-D-glutamate(1-) [cytosol] + hydron [cytosol]. L-alanyl-D-glutamate transport in via proton symport (periplasm), encoded by LNFEKHMA_04020 or LNFEKHMA_00534 or LNFEKHMA_02399 or LNFEKHMA_02530.
- biotinate [periplasm] + hydron [periplasm] → biotinate [cytosol] + hydron [cytosol]. Biotin transport via proton symport (periplasm), no gene assigned.
- 3 hydron [periplasm] + D-tartrate(2-) [periplasm] → 3 hydron [cytosol] + D-tartrate(2-) [cytosol]. D-tartrate transport via proton symport (3 H) (periplasm), encoded by LNFEKHMA_02538.
- (2R,4S)-2-methyltetrahydrofuran-2,3,3,4-tetrol [cytosol] → (2R,4S)-2-methyltetrahydrofuran-2,3,3,4-tetrol [periplasm]. quorum signal AI-2 exporter, encoded by LNFEKHMA_00499.
- ATP(4-) [cytosol] + H2O [cytosol] + (2R,4S)-2-methyltetrahydrofuran-2,3,3,4-tetrol [periplasm] → ADP(3-) [cytosol] + hydron [cytosol] + (2R,4S)-2-methyltetrahydrofuran-2,3,3,4-tetrol [cytosol] + phosphate [cytosol]. autoinducer-2 ABC transporter, encoded by LNFEKHMA_00411 and LNFEKHMA_00408 and LNFEKHMA_00410 and LNFEKHMA_00409.
- Cholate c [cytosol] + hydron [periplasm] → Cholate c [periplasm] + hydron [cytosol]. cholate transport via proton antiport, encoded by LNFEKHMA_03266.
- 4-hydroxybenzoate [cytosol] + hydron [periplasm] → 4-hydroxybenzoate [periplasm] + hydron [cytosol]. 4-hydroxybenzoate transport out via antiporter, encoded by LNFEKHMA_02143 and LNFEKHMA_02144.
- hydron [periplasm] + 7H-purine-2,6,8-triol [periplasm] → hydron [cytosol] + 7H-purine-2,6,8-triol [cytosol]. uric acid transporter, encoded by LNFEKHMA_01801.